176279.9 (emmamglass/PATHGENN): Benzoate degradation
Organism: Staphylococcus epidermidis RP62A
5 reactions and 6 genes.
The model file names no subsystems; reactions are grouped by the subsystem or pathway that their identifiers have in BiGG, VMH, KEGG or MetaCyc, so a group may be only a fragment of its pathway.
The model names genes by KEGG entries, such as ser:SERP0760. These are probably homologs, not this organism's own genes.

reaction | equation | compartment | EC | gene rule | PMID
Catechol:oxygen 2,3-oxidoreductase(decyclizing) | Catechol + O2 => 2-Hydroxymuconic semialdehyde + H+ | cytosol | 1.13.11.2 | ser:SERP0760 or ser:SERP2083 | -
2,3-dihydroxybenzenesulfonate 2,3-dioxygenase | 3-Sulfocatechol + H2O + O2 => 2-Hydroxymuconate + 2 H+ + Sulfite | cytosol | 1.13.11.2 | ser:SERP0760 or ser:SERP2083 | -
4-oxalocrotonate tautomerase | 2-Hydroxymuconate <=> 4-Oxalocrotonate | cytosol | 5.3.2.-, 5.3.2.6 | ser:SERP0934 | -
2-Hydroxy-4-oxobutane-1,2,4-tricarboxylate 2,3-hydro-lyase | 4-Carboxy-4-hydroxy-2-oxoadipate <=> 4-Oxalomesaconate + H2O | cytosol | 4.2.1.83 | sacs:SUSAZ_05460 | -
4-Carboxymethylbut-3-en-4-olide enol-lactonohydrolase | 3-oxoadipate-enol-lactone + H2O <=> 3-Oxoadipate + H+ | cytosol | 3.1.1.24 | sscu:CEP64_11260 or pll:I858_003645 | -

Genes: ser:SERP0760, ser:SERP2083, sacs:SUSAZ_05460, sscu:CEP64_11260, pll:I858_003645, ser:SERP0934